Achromobacter xylosoxidans PCF1_G1387 (cristalzucsd/Achromobacter_xylosoxidans): Anaplerotic Reactions
Organism: Achromobacter xylosoxidans
8 reactions and 12 genes.
The model file names no subsystems; reactions are grouped by the subsystem or pathway that their identifiers have in BiGG, VMH, KEGG or MetaCyc, so a group may be only a fragment of its pathway.

- Isocitrate → Glyoxylate + Succinate in the cytoplasm. Isocitrate lyase (EC 4.1.3.1), encoded by fig|222.276.peg.5415.
- Acetyl-CoA + Glyoxylate + H2O → H+ + L-Malate + CoA in the cytoplasm. Malate synthase (EC 2.3.3.9), encoded by fig|222.276.peg.4137.
- NAD+ + L-Malate → Pyruvate + NADH + CO2 in the cytoplasm. Malic enzyme (NAD) (EC 1.1.1.38, 1.1.1.39), encoded by fig|222.276.peg.2597 or fig|222.276.peg.1141.
- L-Malate + NADP+ → NADPH + Pyruvate + CO2 in the cytoplasm. Malic enzyme (NADP) (EC 1.1.1.40), encoded by fig|222.276.peg.2587 or fig|222.276.peg.5138 or fig|222.276.peg.4990.
- Inorganic triphosphate + H2O → H+ + Phosphate + Diphosphate in the cytoplasm. Inorganic triphosphatase (EC 3.6.1.25), encoded by fig|222.276.peg.5286 or fig|222.276.peg.870.
- Diphosphate + H2O → H+ + 2 Phosphate in the cytoplasm. Inorganic diphosphatase (EC 3.6.1.1), encoded by fig|222.276.peg.2347.
- ATP + Oxaloacetate → Phosphoenolpyruvate + ADP + CO2 in the cytoplasm. Phosphoenolpyruvate carboxykinase (EC 4.1.1.49), encoded by fig|222.276.peg.1759.
- Phosphoenolpyruvate + H2O + CO2 → H+ + Phosphate + Oxaloacetate in the cytoplasm. Phosphoenolpyruvate carboxylase (EC 4.1.1.31), encoded by fig|222.276.peg.4474.

Genes: fig|222.276.peg.1759, fig|222.276.peg.2597, fig|222.276.peg.1141, fig|222.276.peg.5415, fig|222.276.peg.4474, fig|222.276.peg.4137, fig|222.276.peg.2587, fig|222.276.peg.5138, fig|222.276.peg.4990, fig|222.276.peg.5286, fig|222.276.peg.870, fig|222.276.peg.2347